Cardiolipin Biosynthesis CL(15:0/18:0/i-19:0/22:0) (SMP0221868)

Organism: Homo sapiens
Category: Metabolite Pathway / Metabolic

Summary:
Cardiolipin (CL) is an important component of the inner mitochondrial membrane where it constitutes about 20% of the total lipid composition. It is essential for the optimal function of numerous enzymes that are involved in mitochondrial energy metabolism (Wikipedia). Cardiolipin biosynthesis occurs mainly in the mitochondria, but there also exists an alternative synthesis route for CDP-diacylglycerol that takes place in the endoplasmic reticulum. This second route may supplement this pathway. All membrane-localized enzymes are coloured dark green in the image. First, dihydroxyacetone phosphate (or glycerone phosphate) from glycolysis is used by the cytosolic enzyme glycerol-3-phosphate dehydrogenase [NAD(+)] to synthesize sn-glycerol 3-phosphate. Second, the mitochondrial outer membrane enzyme glycerol-3-phosphate acyltransferase esterifies an acyl-group to the sn-1 position of sn-glycerol 3-phosphate to form 1-acyl-sn-glycerol 3-phosphate (lysophosphatidic acid or LPA). Third, the enzyme 1-acyl-sn-glycerol-3-phosphate acyltransferase converts LPA into phosphatidic acid (PA or 1,2-diacyl-sn-glycerol 3-phosphate) by esterifying an acyl-group to the sn-2 position of the glycerol backbone. PA is then transferred to the inner mitochondrial membrane to continue cardiolipin synthesis. Fourth, magnesium-dependent phosphatidate cytidylyltransferase catalyzes the conversion of PA into CDP-diacylglycerol. Fifth, CDP-diacylglycerol--glycerol-3-phosphate 3-phosphatidyltransferase synthesizes phosphatidylglycerophosphate (PGP). Sixth, phosphatidylglycerophosphatase and protein-tyrosine phosphatase dephosphorylates PGP to form phosphatidylglycerol (PG). Last, cardiolipin synthase catalyzes the synthesis of cardiolipin by transferring a phosphatidyl group from a second CDP-diacylglycerol to PG. It requires a divalent metal cation cofactor.

Proteins:
Glycerol-3-phosphate dehydrogenase [NAD(+)], cytoplasmic (GPD1, P21695); 1-Acyl-sn-glycerol-3-phosphate acyltransferase epsilon (AGPAT5, Q9NUQ2); Phosphatidate cytidylyltransferase 2 (CDS2, O95674); CDP-diacylglycerol--glycerol-3-phosphate 3-phosphatidyltransferase, mitochondrial (PGS1, Q32NB8); Phosphatidylglycerophosphatase and protein-tyrosine phosphatase 1 (PTPMT1, Q8WUK0); Cardiolipin synthase (CRLS1, Q9UJA2); Glycerol-3-phosphate acyltransferase

Genes in the diagram:
GPAM

Metabolites:
CDP-DG(15:0/15:0); Coenzyme A; Cytidine monophosphate; Cytidine triphosphate; Dihydroxyacetone phosphate; Glycerol 3-phosphate; Hydrogen Ion; LysoPA(15:0/0:0); NAD; NADH; Oleoyl-CoA; PA(15:0/15:0); PG(16:0/16:0); PGP(15:0/15:0); Phosphate; Pyrophosphate; Tetradecanoyl-CoA ; Water

Reactions among these elements:
1. Dihydroxyacetone phosphate + NADH => Glycerol 3-phosphate + NAD; catalysed by Glycerol-3-phosphate dehydrogenase [NAD(+)], cytoplasmic (GPD1)
2. CDP-DG(15:0/15:0) + Glycerol 3-phosphate => PGP(15:0/15:0) + Cytidine monophosphate; catalysed by CDP-diacylglycerol--glycerol-3-phosphate 3-phosphatidyltransferase, mitochondrial

References:
PMID 16678169, PMID 21173190, PMID 22409430, PMID 16460752, PMID 24549054, PMID 7772607, PMID 14702039, PMID 17974005